SRR9206443.asm1 (Gibbons-Lab/2021_microbiome_course_data): Vitamins and Cofactor Biosynthesis
Organism: an organism or community that the file does not name
5 reactions and 3 genes.
The model file names no subsystems; reactions are grouped by the subsystem or pathway that their identifiers have in BiGG, VMH, KEGG or MetaCyc, so a group may be only a fragment of its pathway.

- 4-Amino-5-hydroxymethyl-2-methylpyrimidine + CTP => 4-Amino-2-methyl-5-phosphomethylpyrimidine + CDP + H+ in the cytosol. Hydroxymethylpyrimidine kinase (CTP), encoded by k141_188_61. MetaNetX MNXR143165.
- 4-Amino-5-hydroxymethyl-2-methylpyrimidine + UTP => 4-Amino-2-methyl-5-phosphomethylpyrimidine + H+ + UDP in the cytosol. Hydroxymethylpyrimidine kinase (UTP), encoded by k141_188_61. MetaNetX MNXR143166.
- 4-Amino-5-hydroxymethyl-2-methylpyrimidine + GTP => 4-Amino-2-methyl-5-phosphomethylpyrimidine + GDP + H+ in the cytosol. Hydroxymethylpyrimidine kinase (GTP), encoded by k141_188_61. MetaNetX MNXR143167.
- FADH2 + H+ + 5,10-Methylenetetrahydrofolate => 5-Methyltetrahydrofolate + FAD in the cytosol. 5,10-methylenetetrahydrofolate reductase (FADH2) (EC 1.7.99.5), encoded by k141_89_85. MetaNetX MNXR101753.
- D-4'-Phosphopantothenate + CTP + L-Cysteine => N-((R)-4-Phosphopantothenoyl)-L-cysteine + CDP + H+ + Phosphate in the cytosol. Phosphopantothenate-cysteine ligase (EC 6.3.2.5), encoded by k141_152_6. MetaNetX MNXR103118.

Genes: k141_188_61, k141_89_85, k141_152_6